# Cysteine and methionine metabolism - Wolbachia endosymbiont of Cimex lectularius
KEGG pathway wcl00270
Organism: Wolbachia endosymbiont of Cimex lectularius (Prokaryotes > Bacteria > Alphaproteobacteria > Wolbachia)
The steps and any description are KEGG's general ones. This genome's genes are matched to them by orthology.
Class: Metabolism > Amino acid metabolism

[Reactions]
L-Aspartate => 4-Phospho-L-aspartate. ATP + L-Aspartate <=> ADP + 4-Phospho-L-aspartate (R00480, EC 2.7.2.4). Catalysed by aspartate kinase: lysC (WCLE_00310).
4-Phospho-L-aspartate => L-Aspartate 4-semialdehyde. L-Aspartate 4-semialdehyde + Orthophosphate + NADP+ <=> 4-Phospho-L-aspartate + NADPH + H+ (R02291, EC 1.2.1.11). Catalysed by aspartate-semialdehyde dehydrogenase: asd (WCLE_010300).
L-Cystathionine => L-Homocysteine. L-Cystathionine + H2O <=> L-Homocysteine + Ammonia + Pyruvate (R01286, EC 4.4.1.13). Catalysed by cysteine-S-conjugate beta-lyase: metC (WCLE_003110).
(S)-2-Aminobutanoate => gamma-L-Glutamyl-L-2-aminobutyrate. ATP + L-Glutamate + (S)-2-Aminobutanoate <=> ADP + Orthophosphate + gamma-L-Glutamyl-L-2-aminobutyrate (R10993, EC 6.3.2.2). Catalysed by glutamate---cysteine ligase: gshA (WCLE_00900).
L-Cysteine <=> Pyruvate. L-Cysteine + H2O <=> Hydrogen sulfide + Pyruvate + Ammonia (R00782, EC 4.4.1.13). Catalysed by cysteine-S-conjugate beta-lyase: metC.
3-Sulfino-L-alanine => 3-Sulfinylpyruvate. 3-Sulfino-L-alanine + 2-Oxoglutarate <=> 3-Sulfinylpyruvate + L-Glutamate (R02619, EC 2.6.1.1). Catalysed by aspartate aminotransferase: aspB (WCLE_006350).
L-Cysteine <=> Mercaptopyruvate. L-Cysteine + 2-Oxoglutarate <=> Mercaptopyruvate + Glutamate (R00896, EC 2.6.1.1). Catalysed by aspartate aminotransferase: aspB.
L-Cysteate <=> 3-Sulfopyruvate. L-Cysteate + 2-Oxoglutarate <=> 3-Sulfopyruvate + L-Glutamate (R02433, EC 2.6.1.1). Catalysed by aspartate aminotransferase: aspB.
L-Cystine => Thiocysteine. L-Cystine + H2O <=> Pyruvate + Ammonia + Thiocysteine (R02408, EC 4.4.1.13). Catalysed by cysteine-S-conjugate beta-lyase: metC.
(2R)-3-Sulfolactate <=> 3-Sulfopyruvate. (2R)-3-Sulfolactate + NAD+ <=> 3-Sulfopyruvate + NADH + H+ (R07136, EC 1.1.1.37). Catalysed by malate dehydrogenase: mdh (WCLE_005380).
